Ubiquinone and other terpenoid-quinone biosynthesis in Cutibacterium acnes HL078PA1
Subsystem of AGORA2 Cutibacterium acnes HL078PA1, a genome-scale metabolic model of Cutibacterium acnes HL078PA1, version 2.01. It holds 20 reactions and 9 genes.

reaction | equation | compartment | EC | gene rule | PMID
AMMQLT8: S-adenosylmethione:2-demthylmenaquinole methyltransferase (menaquinone 8) | 2-Demethylmenaquinol 8 + S-Adenosyl-L-methionine → S-Adenosyl-L-homocysteine + H+ + Menaquinol 8 | cytosol | 2.1.1.163 | - | -
AMMQT8r: S-adenosylmethione:2-demthylmenaquinone methyltransferase (menaquinone 8) | 2-Demethylmenaquinone 8 + S-Adenosyl-L-methionine ⇌ S-Adenosyl-L-homocysteine + H+ + Menaquinone 8 | cytosol | - | 765071.3.1385.peg | -
CHRPL: Chorismate pyruvate lyase | chorismate → 4-hydroxybenzoate + Pyruvate | cytosol | 4.1.3.40 | - | -
HBZOPT: Hydroxybenzoate octaprenyltransferase | 4-hydroxybenzoate + all-trans-Octaprenyl diphosphate → 3-Octaprenyl-4-hydroxybenzoate + Diphosphate | cytosol | 2.5.1.39 | - | -
OPHBDC: Octaprenyl-hydroxybenzoate decarboxylase | 3-Octaprenyl-4-hydroxybenzoate + H+ → 2-Octaprenylphenol + CO2 | cytosol | 4.1.1.- | - | -
OPHHX3: 2-Octaprenylphenol hydroxylase (anaerobic) | 2-Octaprenylphenol + 2 ATP + 3 H2O + NAD+ → 2-Octaprenyl-6-hydroxyphenol + 2 ADP + 3 H+ + NADH + 2 phosphate | cytosol | - | - | -
OHPHM: 2-octaprenyl-6-hydroxyphenol methylase | 2-Octaprenyl-6-hydroxyphenol + S-Adenosyl-L-methionine → 2-Octaprenyl-6-methoxyphenol + S-Adenosyl-L-homocysteine + H+ | cytosol | 2.1.1.222, 2.1.1.64 | - | -
OMPHHX3: 2-octaprenyl-6-methoxyphenol hydroxylase (anaerobic) | 2-Octaprenyl-6-methoxyphenol + 2 ATP + 3 H2O + NAD+ → 2-Octaprenyl-6-methoxy-1,4-benzoquinol + 2 ADP + 3 H+ + NADH + 2 phosphate | cytosol | 1.14.13.- | - | -
OMBZLM: 2-Octaprenyl-6-methoxy-benzoquinol methylase | 2-Octaprenyl-6-methoxy-1,4-benzoquinol + S-Adenosyl-L-methionine → 2-Octaprenyl-3-methyl-6-methoxy- 1,4-benzoquinol + S-Adenosyl-L-homocysteine + H+ | cytosol | 2.1.1.201 | - | -
OMMBLHX3: 2-Octaprenyl-3-methyl-6-methoxy-1,4-benzoquinol hydroxylase (anaerobic) | 2-Octaprenyl-3-methyl-6-methoxy- 1,4-benzoquinol + 2 ATP + 3 H2O + NAD+ → 2-Octaprenyl-3-methyl-5-hydroxy-6-methoxy-1,4-benzoquinol + 2 ADP + 3 H+ + NADH + 2 phosphate | cytosol | 1.14.13.- | - | -
DMQMT: 3-Dimethylubiquinonol 3-methyltransferase | 2-Octaprenyl-3-methyl-5-hydroxy-6-methoxy-1,4-benzoquinol + S-Adenosyl-L-methionine → S-Adenosyl-L-homocysteine + H+ + Ubiquinol-8 | cytosol | 2.1.1.64 | - | -
ICHORS: isochorismate synthase | chorismate ⇌ Isochorismate | cytosol | 5.4.99.6 | 765071.3.1919.peg | -
SEPHCHS: 2-succinyl-5-enolpyruvyl-6-hydroxy-3-cyclohexene-1-carboxylic-acid synthase | 2-Oxoglutarate + H+ + Isochorismate → 2-Succinyl-5-enolpyruvyl-6-hydroxy-3-cyclohexene-1-carboxylate + CO2 | cytosol | 2.2.1.9 | 765071.3.1920.peg | -
SHCHCS3: 2-succinyl-6-hydroxy-2,4-cyclohexadiene-1-carboxylate synthase | 2-Succinyl-5-enolpyruvyl-6-hydroxy-3-cyclohexene-1-carboxylate → 2-Succinyl-6-hydroxy-2,4-cyclohexadiene-1-carboxylate + Pyruvate | cytosol | 4.2.99.20 | - | -
SUCBZS: O-succinylbenzoate-CoA synthase | 2-Succinyl-6-hydroxy-2,4-cyclohexadiene-1-carboxylate → H2O + o-Succinylbenzoate | cytosol | 4.2.1.- | 765071.3.1921.peg | -
SUCBZL: o-succinylbenzoate-CoA ligase | ATP + CoA + o-Succinylbenzoate → AMP + Diphosphate + O-Succinylbenzoyl-CoA | cytosol | 6.2.1.26 | 765071.3.1916.peg | -
DHNAS: 1,4-dihydroxy-2-naphthoyl-CoA synthase | H+ + O-Succinylbenzoyl-CoA → 1,4-Dihydroxy-2-naphthoyl-CoA + H2O | cytosol | - | HMPREF9569_RS02800 | -
NCOAH: 1,4-dihydroxy-2-naphthoyl-CoA hydrolase | 1,4-Dihydroxy-2-naphthoyl-CoA + H2O → CoA + 1,4-Dihydroxy-2-naphthoate + H+ | cytosol | - | 765071.3.2042.peg | -
DHNAOT: 1,4-dihydroxy-2-naphthoate octaprenyltransferase | 1,4-Dihydroxy-2-naphthoate + all-trans-Octaprenyl diphosphate → 2-Demethylmenaquinone 8 + CO2 + H+ + Diphosphate | cytosol | - | 765071.3.1378.peg | -
NPHS: naphthoate synthase | O-Succinylbenzoyl-CoA → CoA + 1,4-Dihydroxy-2-naphthoate | cytosol | 4.1.3.36 | 765071.3.1915.peg | -

Genes: 765071.3.1385.peg, 765071.3.1378.peg, HMPREF9569_RS02800, 765071.3.1919.peg, 765071.3.2042.peg, 765071.3.1915.peg, 765071.3.1920.peg, 765071.3.1916.peg, 765071.3.1921.peg